One subsystem of SRR9275443.asm1 (Gibbons-Lab/2021_microbiome_course_data), a genome-scale metabolic model of an organism or community that the file does not name: 8 reactions and 3 genes.
The model file names no subsystems; reactions are grouped by the subsystem or pathway that their identifiers have in BiGG, VMH, KEGG or MetaCyc, so a group may be only a fragment of its pathway.

1. HMEDS
   2-C-methyl-D-erythritol 2,4-cyclodiphosphate + 2 Reduced ferredoxin -> 2 Oxidized ferredoxin + H2O + Hmbpp c  (cytosol)
   Genes: k141_33_128

2. HMEDR
   2 H+ + Hmbpp c + NADH -> H2O + Isopentenyl diphosphate + NAD+  (cytosol)
   Genes: k141_28_62

3. DCPDPS
   Farnesyl diphosphate + 7 Isopentenyl diphosphate -> (E,E,E,E,E,E,E,Z,Z) Decaprenyl diphosphate + 7 Diphosphate  (cytosol)

4. UDPDPS2
   (E,E,E,E,E,E,E,Z,Z) Decaprenyl diphosphate + Isopentenyl diphosphate + H+ -> Diphosphate + Undecaprenyl diphosphate  (cytosol)
   Genes: k141_33_131

5. Decaprenyl synthase, EC 2.5.1.91
   Farnesyl diphosphate + 7 Isopentenyl diphosphate -> All trans Decaprenyl diphosphate + 7 Diphosphate  (cytosol)
   Genes: k141_33_131

6. Undecaprenyl-diphosphate synthase
   All trans Decaprenyl diphosphate + Isopentenyl diphosphate + H+ -> Diphosphate + Undecaprenyl diphosphate  (cytosol)
   Genes: k141_33_131

7. IPDPUDCT
   Geranylgeranyl diphosphate + 7 Isopentenyl diphosphate + H+ -> 7 Diphosphate + Undecaprenyl diphosphate  (cytosol)
   Genes: k141_33_131

8. 2C-methyl-D-erythritol 2,4 cyclodiphosphate dehydratase
   2-C-methyl-D-erythritol 2,4-cyclodiphosphate + H+ -> 1-hydroxy-2-methyl-2-(E)-butenyl 4-diphosphate + H2O  (cytosol)
   Genes: k141_33_128

Subsystem: Polyprenyl Metabolism